spermidine biosynthesis II in Blautia hansenii DSM 20583
Subsystem of Generated by homology with MetaCyc database (JunGeng/Microbiota-D3), a genome-scale metabolic model of Blautia hansenii DSM 20583. It holds 4 reactions and 5 genes.

- ATP + L-aspartate -> ADP + L-aspartyl-4-phosphate in the system. aspartate kinase;aspartokinase (EC 2.7.2.4), encoded by CGC63_RS08975 [WP_003020921.1] or CGC63_RS08415 [WP_003021173.1]. Rhea 23779; KEGG R00480.
- L-aspartate 4-semialdehyde + NADP+ + phosphate <-> L-aspartyl-4-phosphate + NADPH + H+ in the system. aspartate semialdehyde dehydrogenase;aspartate-beta-semialdehyde dehydrogenase;aspartate-semialdehyde dehydrogenase (EC 1.2.1.11), encoded by asd [WP_003021048.1]. Rhea 24287; KEGG R02291.
- L-aspartate 4-semialdehyde + NADPH + H+ + putrescine -> carboxyspermidine + NADP+ + H2O in the system. carboxyspermidine dehydrogenase (EC 1.5.1.43), encoded by CGC63_RS11005 [WP_003019759.1]. Rhea 34114; KEGG R09079.
- carboxyspermidine + H+ -> CO2 + spermidine in the system. carboxyspermidine decarboxylase, encoded by nspC [WP_003019761.1]. PMID 20534592. Rhea 34096; KEGG R09081.